Pathway: Metabolic pathways - Serratia marcescens subsp. marcescens Db11 (part 3 of 10)
KEGG pathway smac01100
Organism: Serratia marcescens subsp. marcescens Db11 (Prokaryotes > Bacteria > Enterobacteria > Serratia)
Derived from the reference map by orthology, which does not show that the pathway is active here.

Ubiquinone biosynthesis, prokaryotes, chorismate (+ polyprenyl-PP) => ubiquinol (module M00117, complete in this genome)
Step 2: 4-Hydroxybenzoate + all-trans-Polyprenyl diphosphate <=> 4-Hydroxy-3-polyprenylbenzoate. all-trans-Polyprenyl diphosphate + 4-Hydroxybenzoate <=> 4-Hydroxy-3-polyprenylbenzoate + Diphosphate (R05000, EC 2.5.1.39). Catalysed by 4-hydroxybenzoate polyprenyltransferase: ubiA (SMDB11_3717).
Step 3: 4-Hydroxy-3-polyprenylbenzoate <=> 2-Polyprenylphenol. 2-Polyprenylphenol + CO2 <=> 4-Hydroxy-3-polyprenylbenzoate (R04985, EC 4.1.1.98). Catalysed by 4-hydroxy-3-polyprenylbenzoate decarboxylase: ubiD (SMDB11_4355); flavin prenyltransferase: ubiX (SMDB11_2727).
Step 4: 2-Polyprenylphenol <=> 2-Polyprenyl-6-hydroxyphenol. 2-Polyprenylphenol + NADPH + H+ + Oxygen <=> 2-Polyprenyl-6-hydroxyphenol + NADP+ + H2O (R08768, EC 1.14.13.240). Catalysed by 2-polyprenylphenol 6-hydroxylase: visC (SMDB11_3313).
Step 5: 2-Polyprenyl-6-hydroxyphenol <=> 2-Polyprenyl-6-methoxyphenol. 2-Polyprenyl-6-hydroxyphenol + S-Adenosyl-L-methionine <=> 2-Polyprenyl-6-methoxyphenol + S-Adenosyl-L-homocysteine (R08769, EC 2.1.1.222). Catalysed by 2-polyprenyl-6-hydroxyphenyl methylase / 3-demethylubiquinone-9 3-methyltransferase: ubiG (SMDB11_2666).
Step 6: 2-Polyprenyl-6-methoxyphenol <=> 2-Methoxy-6-all-trans-polyprenyl-1,4-benzoquinol. 2-Polyprenyl-6-methoxyphenol + Oxygen <=> 2-Methoxy-6-all-trans-polyprenyl-1,4-benzoquinol + H2O (R12658, EC 1.14.13.-). Catalysed by 2-octaprenyl-6-methoxyphenol hydroxylase: ubiH (SMDB11_3314).
Step 7: 2-Methoxy-6-all-trans-polyprenyl-1,4-benzoquinol <=> 5-Methoxy-2-methyl-3-(all-trans-polyprenyl)benzene-1,4-diol. S-Adenosyl-L-methionine + 2-Methoxy-6-all-trans-polyprenyl-1,4-benzoquinol <=> S-Adenosyl-L-homocysteine + 5-Methoxy-2-methyl-3-(all-trans-polyprenyl)benzene-1,4-diol (R09737, EC 2.1.1.201). Catalysed by demethylmenaquinone methyltransferase / 2-methoxy-6-polyprenyl-1,4-benzoquinol methylase: ubiE (SMDB11_4345).
Step 8: 5-Methoxy-2-methyl-3-(all-trans-polyprenyl)benzene-1,4-diol <=> 3-Demethylubiquinol. 5-Methoxy-2-methyl-3-(all-trans-polyprenyl)benzene-1,4-diol + Reduced acceptor + Oxygen <=> 3-Demethylubiquinol + Acceptor + H2O (R12067, EC 1.14.99.60). Catalysed by 3-demethoxyubiquinol 3-hydroxylase: ubiF (SMDB11_0465).
Step 9: 3-Demethylubiquinol <=> Ubiquinol. S-Adenosyl-L-methionine + 3-Demethylubiquinol <=> S-Adenosyl-L-homocysteine + Ubiquinol (R12657, EC 2.1.1.64). Catalysed by 2-polyprenyl-6-hydroxyphenyl methylase / 3-demethylubiquinone-9 3-methyltransferase: ubiG.

Phenylacetate degradation, phenylaxetate => acetyl-CoA/succinyl-CoA (module M00878, complete in this genome)
Step 1: Phenylacetic acid <=> Phenylacetyl-CoA. ATP + Phenylacetic acid + CoA <=> AMP + Diphosphate + Phenylacetyl-CoA (R02539, EC 6.2.1.30). Catalysed by phenylacetate-CoA ligase: paaK (SMDB11_2356).
Step 2: Phenylacetyl-CoA <=> 2-(1,2-Epoxy-1,2-dihydrophenyl)acetyl-CoA. Phenylacetyl-CoA + Oxygen + NADPH + H+ <=> 2-(1,2-Epoxy-1,2-dihydrophenyl)acetyl-CoA + H2O + NADP+ (R09838, EC 1.14.13.149). Catalysed by ring-1,2-phenylacetyl-CoA epoxidase subunit PaaA: paaA (SMDB11_2346); ring-1,2-phenylacetyl-CoA epoxidase subunit PaaB: paaB (SMDB11_2347); ring-1,2-phenylacetyl-CoA epoxidase subunit PaaC: paaC (SMDB11_2348); ring-1,2-phenylacetyl-CoA epoxidase subunit PaaD: paaD (SMDB11_2349); ring-1,2-phenylacetyl-CoA epoxidase subunit PaaE: paaE (SMDB11_2350).
Step 3: 2-(1,2-Epoxy-1,2-dihydrophenyl)acetyl-CoA <=> 2-Oxepin-2(3H)-ylideneacetyl-CoA (R09837, EC 5.3.3.18). Catalysed by 2-(1,2-epoxy-1,2-dihydrophenyl)acetyl-CoA isomerase: paaG (SMDB11_2352).
Step 4: 2-Oxepin-2(3H)-ylideneacetyl-CoA <=> 3-Oxo-5,6-dehydrosuberyl-CoA semialdehyde. 2-Oxepin-2(3H)-ylideneacetyl-CoA + H2O <=> 3-Oxo-5,6-dehydrosuberyl-CoA semialdehyde (R09836, EC 3.3.2.12). Catalysed by oxepin-CoA hydrolase / 3-oxo-5,6-dehydrosuberyl-CoA semialdehyde dehydrogenase: paaZ (SMDB11_2345).
Step 5: 3-Oxo-5,6-dehydrosuberyl-CoA semialdehyde <=> 3-Oxo-5,6-dehydrosuberyl-CoA. 3-Oxo-5,6-dehydrosuberyl-CoA semialdehyde + NADP+ + H2O <=> 3-Oxo-5,6-dehydrosuberyl-CoA + NADPH + H+ (R09820, EC 1.2.1.91). Catalysed by oxepin-CoA hydrolase / 3-oxo-5,6-dehydrosuberyl-CoA semialdehyde dehydrogenase: paaZ.
Step 6: 3-Oxo-5,6-dehydrosuberyl-CoA <=> 5-Carboxy-2-pentenoyl-CoA. 3-Oxo-5,6-dehydrosuberyl-CoA + CoA <=> 5-Carboxy-2-pentenoyl-CoA + Acetyl-CoA (R09839, EC 2.3.1.223). Catalysed by 3-oxo-5,6-didehydrosuberyl-CoA/3-oxoadipyl-CoA thiolase: paaJ (SMDB11_2355); 2-(1,2-epoxy-1,2-dihydrophenyl)acetyl-CoA isomerase: paaG.
Step 7: 5-Carboxy-2-pentenoyl-CoA <=> (3S)-3-Hydroxyadipyl-CoA. 5-Carboxy-2-pentenoyl-CoA + H2O <=> (3S)-3-Hydroxyadipyl-CoA (R06942, EC 4.2.1.17). Catalysed by enoyl-CoA hydratase: paaF; 3-hydroxyacyl-CoA dehydrogenase / enoyl-CoA hydratase / 3-hydroxybutyryl-CoA epimerase: fadJ; 3-hydroxyacyl-CoA dehydrogenase / enoyl-CoA hydratase / 3-hydroxybutyryl-CoA epimerase / enoyl-CoA isomerase: fadB.
Step 8: (3S)-3-Hydroxyadipyl-CoA <=> 3-Oxoadipyl-CoA. (3S)-3-Hydroxyadipyl-CoA + NAD+ <=> 3-Oxoadipyl-CoA + NADH + H+ (R06941, EC 1.1.1.157, 1.1.1.35). Catalysed by 3-hydroxybutyryl-CoA dehydrogenase: SMDB11_1080, paaH (SMDB11_2353), SMDB11_4665; 3-hydroxyacyl-CoA dehydrogenase / enoyl-CoA hydratase / 3-hydroxybutyryl-CoA epimerase: fadJ; 3-hydroxyacyl-CoA dehydrogenase / enoyl-CoA hydratase / 3-hydroxybutyryl-CoA epimerase / enoyl-CoA isomerase: fadB.
Step 9: 3-Oxoadipyl-CoA <=> Succinyl-CoA. Succinyl-CoA + Acetyl-CoA <=> CoA + 3-Oxoadipyl-CoA (R00829, EC 2.3.1.16, 2.3.1.174). Catalysed by acetyl-CoA acyltransferase: fadI, fadA; 3-oxo-5,6-didehydrosuberyl-CoA/3-oxoadipyl-CoA thiolase: paaJ.

Thiamine biosynthesis, prokaryotes, AIR (+ DXP/tyrosine) => TMP/TPP (module M00127, complete in this genome)
Step 1: Sulfur-carrier protein <=> Adenylyl-[sulfur-carrier protein]. Sulfur-carrier protein + ATP <=> Adenylyl-[sulfur-carrier protein] + Diphosphate (R07459, EC 2.7.7.73). Catalysed by sulfur carrier protein ThiS adenylyltransferase: thiF (SMDB11_4386).
Step 2: Adenylyl-[sulfur-carrier protein] <=> Thiocarboxy-[sulfur-carrier protein]. [Enzyme]-S-sulfanylcysteine + Adenylyl-[sulfur-carrier protein] + Reduced acceptor <=> AMP + Thiocarboxy-[sulfur-carrier protein] + [Enzyme]-cysteine + Acceptor (R07461, EC 2.8.1.4). Catalysed by tRNA uracil 4-sulfurtransferase: thiI (SMDB11_0328).
Step 3: New starting compound: L-Tyrosine <=> Iminoglycine. L-Tyrosine + S-Adenosyl-L-methionine + Reduced acceptor <=> Iminoglycine + 4-Cresol + 5'-Deoxyadenosine + L-Methionine + Acceptor (R10246, EC 4.1.99.19). Catalysed by 2-iminoacetate synthase: thiH (SMDB11_4383).
Step 4: 1-Deoxy-D-xylulose 5-phosphate + Iminoglycine + Thiocarboxy-[sulfur-carrier protein] <=> 2-[(2R,5Z)-2-Carboxy-4-methylthiazol-5(2H)-ylidene]ethyl phosphate. 1-Deoxy-D-xylulose 5-phosphate + Iminoglycine + Thiocarboxy-[sulfur-carrier protein] <=> 2-[(2R,5Z)-2-Carboxy-4-methylthiazol-5(2H)-ylidene]ethyl phosphate + Sulfur-carrier protein + 2 H2O (R10247, EC 2.8.1.10). Catalysed by thiazole synthase: thiG (SMDB11_4384).
Step 5: 2-[(2R,5Z)-2-Carboxy-4-methylthiazol-5(2H)-ylidene]ethyl phosphate <=> 2-(2-Carboxy-4-methylthiazol-5-yl)ethyl phosphate. Reaction R09977. No gene is listed for this step.
Step 6: New starting compound: Aminoimidazole ribotide <=> 4-Amino-2-methyl-5-(phosphooxymethyl)pyrimidine. Aminoimidazole ribotide + S-Adenosyl-L-methionine <=> 4-Amino-2-methyl-5-(phosphooxymethyl)pyrimidine + 5'-Deoxyadenosine + L-Methionine + Formate + CO (R03472, EC 4.1.99.17). Catalysed by phosphomethylpyrimidine synthase: thiC (SMDB11_4388).
Step 7: 4-Amino-2-methyl-5-(phosphooxymethyl)pyrimidine <=> 4-Amino-5-hydroxymethyl-2-methylpyrimidine diphosphate. ATP + 4-Amino-2-methyl-5-(phosphooxymethyl)pyrimidine <=> ADP + 4-Amino-5-hydroxymethyl-2-methylpyrimidine diphosphate (R04509, EC 2.7.4.7). Catalysed by hydroxymethylpyrimidine/phosphomethylpyrimidine kinase: thiD (SMDB11_2972).
Step 8: 4-Amino-5-hydroxymethyl-2-methylpyrimidine diphosphate + 2-(2-Carboxy-4-methylthiazol-5-yl)ethyl phosphate <=> Thiamin monophosphate. 4-Amino-5-hydroxymethyl-2-methylpyrimidine diphosphate + 2-(2-Carboxy-4-methylthiazol-5-yl)ethyl phosphate <=> Thiamin monophosphate + Diphosphate + CO2 (R10712, EC 2.5.1.3). Catalysed by thiamine-phosphate pyrophosphorylase: thiE (SMDB11_4387).
Step 9: Thiamin monophosphate <=> Thiamin diphosphate. ATP + Thiamin monophosphate <=> ADP + Thiamin diphosphate (R00617, EC 2.7.4.16). Catalysed by thiamine-monophosphate kinase: thiL (SMDB11_0322).

Deoxyribonucleotide biosynthesis, ADP/GDP/CDP/UDP => dATP/dGTP/dCTP/dUTP (module M00053, complete in this genome)
Step 1: ADP <=> dADP. dADP + Thioredoxin disulfide + H2O <=> Thioredoxin + ADP (R02017, EC 1.17.4.1). Catalysed by ribonucleoside-diphosphate reductase alpha chain: nrdA (SMDB11_2667), nrdE (SMDB11_3113); ribonucleoside-diphosphate reductase beta chain: nrdB (SMDB11_2668), nrdF (SMDB11_3114).
Step 2: dADP <=> dATP. ATP + dADP <=> ADP + dATP (R01137, EC 2.7.4.6). Catalysed by nucleoside-diphosphate kinase: ndk (SMDB11_3008).
Step 3: New starting compound: GDP <=> dGDP. dGDP + Thioredoxin disulfide + H2O <=> GDP + Thioredoxin (R02019, EC 1.17.4.1). Catalysed by ribonucleoside-diphosphate reductase alpha chain: nrdA, nrdE; ribonucleoside-diphosphate reductase beta chain: nrdB, nrdF.
Step 4: dGDP <=> dGTP. ATP + dGDP <=> ADP + dGTP (R01857, EC 2.7.4.6). Catalysed by nucleoside-diphosphate kinase: ndk.
Step 5: New starting compound: CDP <=> dCDP. dCDP + Thioredoxin disulfide + H2O <=> Thioredoxin + CDP (R02024, EC 1.17.4.1). Catalysed by ribonucleoside-diphosphate reductase alpha chain: nrdA, nrdE; ribonucleoside-diphosphate reductase beta chain: nrdB, nrdF.
Step 6: dCDP <=> dCTP. ATP + dCDP <=> ADP + dCTP (R02326, EC 2.7.4.6). Catalysed by nucleoside-diphosphate kinase: ndk.
Step 7: New starting compound: UDP <=> dUDP. dUDP + Thioredoxin disulfide + H2O <=> Thioredoxin + UDP (R02018, EC 1.17.4.1). Catalysed by ribonucleoside-diphosphate reductase alpha chain: nrdA, nrdE; ribonucleoside-diphosphate reductase beta chain: nrdB, nrdF.
Step 8: dUDP <=> dUTP. ATP + dUDP <=> ADP + dUTP (R02331, EC 2.7.4.6). Catalysed by nucleoside-diphosphate kinase: ndk.

Gluconeogenesis, oxaloacetate => fructose-6P (module M00003, complete in this genome)
Step 1: Oxaloacetate <=> Phosphoenolpyruvate. ATP + Oxaloacetate <=> ADP + Phosphoenolpyruvate + CO2 (R00341, EC 4.1.1.49). Catalysed by phosphoenolpyruvate carboxykinase (ATP): pckA (SMDB11_1364), SMDB11_3863.
Step 2: Phosphoenolpyruvate <=> 2-Phospho-D-glycerate. Reaction R00658 (eno, SMDB11_1686), as in step 9 of module M00001.
Step 3: 2-Phospho-D-glycerate <=> 3-Phospho-D-glycerate. Reaction R01518 (gpmA, SMDB11_4044, gpmB), as in step 8 of module M00001.
Step 4: 3-Phospho-D-glycerate <=> 3-Phospho-D-glyceroyl phosphate. Reaction R01512 (pgk), as in step 7 of module M00001.
Step 5: 3-Phospho-D-glyceroyl phosphate <=> D-Glyceraldehyde 3-phosphate. Reaction R01061 (gapA, SMDB11_2386), as in step 6 of module M00001.
Step 6: D-Glyceraldehyde 3-phosphate <=> Glycerone phosphate. Reaction R01015 (tpiA), as in step 5 of module M00001.
Step 7: Glycerone phosphate + D-Glyceraldehyde 3-phosphate <=> D-Fructose 1,6-bisphosphate. Reaction R01068 (fbaA, fbaB), as in step 4 of module M00001.
Step 8: D-Fructose 1,6-bisphosphate <=> D-Fructose 6-phosphate. D-Fructose 1,6-bisphosphate + H2O <=> D-Fructose 6-phosphate + Orthophosphate (R00762, EC 3.1.3.11). Catalysed by fructose-1,6-bisphosphatase II: glpX (SMDB11_4023); fructose-1,6-bisphosphatase I: fbp (SMDB11_4517).

Siroheme biosynthesis, glutamyl-tRNA => siroheme (module M00846, complete in this genome)
Step 1: L-Glutamyl-tRNA(Glu) <=> (S)-4-Amino-5-oxopentanoate. Reaction R04109 (hemA), as in step 2 of module M00121.
Step 2: (S)-4-Amino-5-oxopentanoate <=> 5-Aminolevulinate. Reaction R02272 (hemL), as in step 3 of module M00121.
Step 3: 5-Aminolevulinate <=> Porphobilinogen. Reaction R00036 (hemB), as in step 4 of module M00121.
Step 4: Porphobilinogen <=> Hydroxymethylbilane. Reaction R00084 (hemC), as in step 5 of module M00121.
Step 5: Hydroxymethylbilane <=> Uroporphyrinogen III. Reaction R03165 (hemD), as in step 6 of module M00121.
Step 6: Uroporphyrinogen III <=> Precorrin 2. 2 S-Adenosyl-L-methionine + Uroporphyrinogen III <=> 2 S-Adenosyl-L-homocysteine + Precorrin 2 (R03194, EC 2.1.1.107). Catalysed by uroporphyrin-III C-methyltransferase / precorrin-2 dehydrogenase / sirohydrochlorin ferrochelatase: cysG (SMDB11_0127), SMDB11_3844; uroporphyrin-III C-methyltransferase: hemX (SMDB11_4280).
Step 7: Precorrin 2 <=> Sirohydrochlorin. Precorrin 2 + NAD+ <=> Sirohydrochlorin + NADH + H+ (R03947, EC 1.3.1.76). Catalysed by uroporphyrin-III C-methyltransferase / precorrin-2 dehydrogenase / sirohydrochlorin ferrochelatase: cysG, SMDB11_3844.
Step 8: Sirohydrochlorin <=> Siroheme. Siroheme + 2 H+ <=> Fe2+ + Sirohydrochlorin (R02864, EC 4.99.1.4). Catalysed by uroporphyrin-III C-methyltransferase / precorrin-2 dehydrogenase / sirohydrochlorin ferrochelatase: cysG, SMDB11_3844.

Ubiquinone biosynthesis, O2-independent, prokaryotes, chorismate (+ polyprenyl-PP) => ubiquinol (module M00989, complete in this genome)
Step 1: Chorismate <=> 4-Hydroxybenzoate. Reaction R01302 (ubiC), as in step 1 of module M00117.
Step 2: 4-Hydroxybenzoate + all-trans-Polyprenyl diphosphate <=> 4-Hydroxy-3-polyprenylbenzoate. Reaction R05000 (ubiA), as in step 2 of module M00117.
Step 3: 4-Hydroxy-3-polyprenylbenzoate <=> 2-Polyprenylphenol. Reaction R04985 (ubiD, ubiX), as in step 3 of module M00117.
Step 4: 2-Polyprenylphenol <=> 2-Polyprenyl-6-hydroxyphenol. 2-Polyprenylphenol + Prephenate + Acceptor <=> 2-Polyprenyl-6-hydroxyphenol + Phenylpyruvate + CO2 + Reduced acceptor (R13439, EC 1.97.1.15). Catalysed by 2-(all-trans-polyprenyl)phenol 6-hydroxylase (prephenate) UbiU: SMDB11_4574; 2-(all-trans-polyprenyl)phenol 6-hydroxylase (prephenate) UbiV: SMDB11_4573.
Step 5: 2-Polyprenyl-6-hydroxyphenol <=> 2-Polyprenyl-6-methoxyphenol. Reaction R08769 (ubiG), as in step 5 of module M00117.
Step 6: 2-Polyprenyl-6-methoxyphenol <=> 2-Methoxy-6-all-trans-polyprenyl-1,4-benzoquinol. 2-Polyprenyl-6-methoxyphenol + Prephenate + Acceptor <=> 2-Methoxy-6-all-trans-polyprenyl-1,4-benzoquinol + Phenylpyruvate + CO2 + Reduced acceptor (R13440, EC 1.97.1.15). Catalysed by 2-(all-trans-polyprenyl)phenol 6-hydroxylase (prephenate) UbiU: SMDB11_4574; 2-(all-trans-polyprenyl)phenol 6-hydroxylase (prephenate) UbiV: SMDB11_4573.
Step 7: 2-Methoxy-6-all-trans-polyprenyl-1,4-benzoquinol <=> 5-Methoxy-2-methyl-3-(all-trans-polyprenyl)benzene-1,4-diol. Reaction R09737 (ubiE), as in step 7 of module M00117.
Step 8: 5-Methoxy-2-methyl-3-(all-trans-polyprenyl)benzene-1,4-diol <=> 3-Demethylubiquinol. 5-Methoxy-2-methyl-3-(all-trans-polyprenyl)benzene-1,4-diol + Prephenate + Acceptor <=> 3-Demethylubiquinol + Phenylpyruvate + CO2 + Reduced acceptor (R13441, EC 1.97.1.15). Catalysed by 2-(all-trans-polyprenyl)phenol 6-hydroxylase (prephenate) UbiU: SMDB11_4574; 2-(all-trans-polyprenyl)phenol 6-hydroxylase (prephenate) UbiV: SMDB11_4573.
Step 9: 3-Demethylubiquinol <=> Ubiquinol. Reaction R12657 (ubiG), as in step 9 of module M00117.

PreQ1 biosynthesis, GTP => 7-Aminomethyl-7-deazaguanine (module M00988, complete in this genome)
Step 1: GTP <=> Formamidopyrimidine nucleoside triphosphate. Reaction R00428 (folE, SMDB11_1879), as in step 1 of module M00126.
Step 2: Formamidopyrimidine nucleoside triphosphate <=> 2,5-Diaminopyrimidine nucleoside triphosphate. Reaction R05046 (folE, SMDB11_1879), as in step 2 of module M00126.
Step 3: 2,5-Diaminopyrimidine nucleoside triphosphate <=> 2,5-Diamino-6-(5'-triphosphoryl-3',4'-trihydroxy-2'-oxopentyl)-amino-4-oxopyrimidine. Reaction R05048 (folE, SMDB11_1879), as in step 3 of module M00126.
Step 4: 2,5-Diamino-6-(5'-triphosphoryl-3',4'-trihydroxy-2'-oxopentyl)-amino-4-oxopyrimidine <=> 7,8-Dihydroneopterin 3'-triphosphate. Reaction R04639 (folE, SMDB11_1879), as in step 4 of module M00126.
Step 5: 7,8-Dihydroneopterin 3'-triphosphate <=> 6-Carboxy-5,6,7,8-tetrahydropterin. 7,8-Dihydroneopterin 3'-triphosphate + H2O <=> 6-Carboxy-5,6,7,8-tetrahydropterin + Acetaldehyde + Triphosphate (R09959, EC 4.1.2.50). Catalysed by 6-pyruvoyltetrahydropterin/6-carboxytetrahydropterin synthase: sscR (SMDB11_0122).
Step 6: 6-Carboxy-5,6,7,8-tetrahydropterin <=> 7-Carboxy-7-carbaguanine. 6-Carboxy-5,6,7,8-tetrahydropterin <=> 7-Carboxy-7-carbaguanine + Ammonia (R10002, EC 4.3.99.3). Catalysed by 7-carboxy-7-deazaguanine synthase: SMDB11_0120.
Step 7: 7-Carboxy-7-carbaguanine <=> 7-Cyano-7-carbaguanine. 2 ATP + Ammonia + 7-Carboxy-7-carbaguanine <=> 2 AMP + 2 Diphosphate + 7-Cyano-7-carbaguanine (R09978, EC 6.3.4.20). Catalysed by 7-cyano-7-deazaguanine synthase: SMDB11_0349.
Step 8: 7-Cyano-7-carbaguanine <=> 7-Aminomethyl-7-carbaguanine. 7-Aminomethyl-7-carbaguanine + 2 NADP+ <=> 7-Cyano-7-carbaguanine + 2 NADPH + 2 H+ (R07605, EC 1.7.1.13). Catalysed by 7-cyano-7-deazaguanine reductase: queF (SMDB11_3191), SMDB11_3466.

Methylcitrate cycle (module M00982, complete in this genome)
Step 1: Oxaloacetate + Propanoyl-CoA <=> 2-Methylcitrate. 2-Methylcitrate + CoA <=> Propanoyl-CoA + Oxaloacetate + H2O (R00931, EC 2.3.3.5). Catalysed by 2-methylcitrate synthase: prpC.
Step 2: 2-Methylcitrate <=> 2-Methyl-trans-aconitate. Reaction R11263. No gene is listed for this step.
Step 3: 2-Methyl-trans-aconitate <=> (Z)-But-2-ene-1,2,3-tricarboxylate. Reaction R11264. No gene is listed for this step.
- Alternative to steps 2-3: 2-Methylcitrate <=> (Z)-But-2-ene-1,2,3-tricarboxylate. 2-Methylcitrate <=> (Z)-But-2-ene-1,2,3-tricarboxylate + H2O (R04424, EC 4.2.1.79). Catalysed by 2-methylcitrate dehydratase: prpD (SMDB11_0736).
Step 4: (Z)-But-2-ene-1,2,3-tricarboxylate <=> (2S,3R)-3-Hydroxybutane-1,2,3-tricarboxylate. (2S,3R)-3-Hydroxybutane-1,2,3-tricarboxylate <=> (Z)-But-2-ene-1,2,3-tricarboxylate + H2O (R04425, EC 4.2.1.99). Catalysed by aconitate hydratase 2 / 2-methylisocitrate dehydratase: acnB; aconitate hydratase A / 2-methylisocitrate dehydratase: acnA.
Step 5: (2S,3R)-3-Hydroxybutane-1,2,3-tricarboxylate <=> Succinate. (2S,3R)-3-Hydroxybutane-1,2,3-tricarboxylate <=> Pyruvate + Succinate (R00409, EC 4.1.3.30). Catalysed by isocitrate/methylisocitrate lyase: aceA (SMDB11_3752); methylisocitrate lyase: prpB (SMDB11_0734).
Step 6: Succinate <=> Fumarate. Reaction R02164 (sdhA, sdhB, sdhC, sdhD, frdA, frdB, frdC, frdD), as in step 8 of module M00009.
Step 7: Fumarate <=> (S)-Malate. Reaction R01082 (fumA, fumC), as in step 9 of module M00009.
Step 8: (S)-Malate <=> Oxaloacetate. Reaction R00342 (mdh), as in step 10 of module M00009. Alternatively: Reaction R00361 (mqo), as in step 10 of module M00009.

Shikimate pathway, phosphoenolpyruvate + erythrose-4P => chorismate (module M00022, complete in this genome)
Step 1: Phosphoenolpyruvate + D-Erythrose 4-phosphate <=> 2-Dehydro-3-deoxy-D-arabino-heptonate 7-phosphate. Phosphoenolpyruvate + D-Erythrose 4-phosphate + H2O <=> 2-Dehydro-3-deoxy-D-arabino-heptonate 7-phosphate + Orthophosphate (R01826, EC 2.5.1.54). Catalysed by 3-deoxy-7-phosphoheptulonate synthase: aroF (SMDB11_0179), aroG (SMDB11_0532), aroH (SMDB11_1446).
Step 2: 2-Dehydro-3-deoxy-D-arabino-heptonate 7-phosphate <=> 3-Dehydroquinate. 2-Dehydro-3-deoxy-D-arabino-heptonate 7-phosphate <=> 3-Dehydroquinate + Orthophosphate (R03083, EC 4.2.3.4). Catalysed by 3-dehydroquinate synthase: aroB (SMDB11_3850).
Step 3: 3-Dehydroquinate <=> 3-Dehydroshikimate. 3-Dehydroquinate <=> 3-Dehydroshikimate + H2O (R03084, EC 4.2.1.10). Catalysed by 3-dehydroquinate dehydratase II: SMDB11_3667.
Step 4: 3-Dehydroshikimate <=> Shikimate. Shikimate + NADP+ <=> 3-Dehydroshikimate + NADPH + H+ (R02413, EC 1.1.1.25). Catalysed by shikimate dehydrogenase: aroE (SMDB11_3756).
Step 5: Shikimate <=> Shikimate 3-phosphate. ATP + Shikimate <=> ADP + Shikimate 3-phosphate (R02412, EC 2.7.1.71). Catalysed by shikimate kinase: aroL (SMDB11_0278), aroK (SMDB11_3851).
Step 6: Shikimate 3-phosphate <=> 5-O-(1-Carboxyvinyl)-3-phosphoshikimate. Phosphoenolpyruvate + Shikimate 3-phosphate <=> Orthophosphate + 5-O-(1-Carboxyvinyl)-3-phosphoshikimate (R03460, EC 2.5.1.19). Catalysed by 3-phosphoshikimate 1-carboxyvinyltransferase: aroA (SMDB11_0990).
Step 7: 5-O-(1-Carboxyvinyl)-3-phosphoshikimate <=> Chorismate. 5-O-(1-Carboxyvinyl)-3-phosphoshikimate <=> Chorismate + Orthophosphate (R01714, EC 4.2.3.5). Catalysed by chorismate synthase: aroC (SMDB11_2767).

NAD biosynthesis, aspartate => quinolinate => NAD (module M00115, complete in this genome)
Step 1: L-Aspartate <=> Iminoaspartate. L-Aspartate + Oxygen <=> Iminoaspartate + Hydrogen peroxide (R00481, EC 1.4.3.16). Catalysed by L-aspartate oxidase: nadB (SMDB11_3065). Alternatively: L-Aspartate + NAD+ <=> Iminoaspartate + NADH + H+ (R07410, EC 1.4.1.21). Catalysed by aspartate dehydrogenase: SMDB11_3365. Alternatively: L-Aspartate + NADP+ <=> Iminoaspartate + NADPH + H+ (R07407, EC 1.4.1.21). Catalysed by aspartate dehydrogenase: SMDB11_3365.
Step 2: Iminoaspartate <=> Quinolinate. Quinolinate + 2 H2O + Orthophosphate <=> Iminoaspartate + Glycerone phosphate (R04292, EC 2.5.1.72). Catalysed by quinolinate synthase: nadA (SMDB11_0527).
Step 3: Quinolinate <=> Nicotinate D-ribonucleotide. Nicotinate D-ribonucleotide + Diphosphate + CO2 <=> Quinolinate + 5-Phospho-alpha-D-ribose 1-diphosphate (R03348, EC 2.4.2.19). Catalysed by nicotinate-nucleotide pyrophosphorylase (carboxylating): nadC (SMDB11_0094).
Step 4: Nicotinate D-ribonucleotide <=> Deamino-NAD+. ATP + Nicotinate D-ribonucleotide <=> Diphosphate + Deamino-NAD+ (R03005, EC 2.7.7.1, 2.7.7.18). Catalysed by nicotinate-nucleotide adenylyltransferase: nadD (SMDB11_0447); HTH-type transcriptional regulator, transcriptional repressor of NAD biosynthesis genes: nadR (SMDB11_4747).
Step 5: Deamino-NAD+ <=> NAD+. ATP + Deamino-NAD+ + L-Glutamine + H2O <=> AMP + Diphosphate + NAD+ + L-Glutamate (R00257, EC 6.3.5.1). Catalysed by NAD+ synthase (glutamine-hydrolysing): SMDB11_3038.

Pyridoxal phosphate biosynthesis, erythrose-4P => pyridoxal-P (module M00124, complete in this genome)
Step 1: D-Erythrose 4-phosphate <=> 4-Phospho-D-erythronate. D-Erythrose 4-phosphate + NAD+ + H2O <=> 4-Phospho-D-erythronate + NADH + H+ (R01825, EC 1.2.1.72). Catalysed by D-erythrose 4-phosphate dehydrogenase: epd (SMDB11_3347).
Step 2: 4-Phospho-D-erythronate <=> 2-Oxo-3-hydroxy-4-phosphobutanoate. 4-Phospho-D-erythronate + NAD+ <=> 2-Oxo-3-hydroxy-4-phosphobutanoate + NADH + H+ (R04210, EC 1.1.1.290). Catalysed by erythronate-4-phosphate dehydrogenase: pdxB (SMDB11_2736).
Step 3: 2-Oxo-3-hydroxy-4-phosphobutanoate <=> O-Phospho-4-hydroxy-L-threonine. O-Phospho-4-hydroxy-L-threonine + 2-Oxoglutarate <=> 2-Oxo-3-hydroxy-4-phosphobutanoate + L-Glutamate (R05085, EC 2.6.1.52). Catalysed by phosphoserine aminotransferase: serC (SMDB11_0989).
Step 4: O-Phospho-4-hydroxy-L-threonine <=> 2-Amino-3-oxo-4-phosphonooxybutyrate. O-Phospho-4-hydroxy-L-threonine + NAD+ <=> 2-Amino-3-oxo-4-phosphonooxybutyrate + NADH + H+ (R05681, EC 1.1.1.262). Catalysed by 4-hydroxythreonine-4-phosphate dehydrogenase: pdxA (SMDB11_0037).
Step 5: 2-Amino-3-oxo-4-phosphonooxybutyrate <=> 3-Amino-2-oxopropyl phosphate. 2-Amino-3-oxo-4-phosphonooxybutyrate <=> 3-Amino-2-oxopropyl phosphate + CO2 (R07406, EC 1.1.1.262). Catalysed by 4-hydroxythreonine-4-phosphate dehydrogenase: pdxA.
Step 6: 3-Amino-2-oxopropyl phosphate <=> Pyridoxine phosphate. 3-Amino-2-oxopropyl phosphate + 1-Deoxy-D-xylulose 5-phosphate <=> Pyridoxine phosphate + Orthophosphate + 2 H2O (R05838, EC 2.6.99.2). Catalysed by pyridoxine 5-phosphate synthase: pdxJ (SMDB11_3053).
Step 7: Pyridoxine phosphate <=> Pyridoxal phosphate. Pyridoxine phosphate + Oxygen <=> Hydrogen peroxide + Pyridoxal phosphate (R00278, EC 1.4.3.5). Catalysed by pyridoxamine 5'-phosphate oxidase: pdxH (SMDB11_1492).

UDP-MurNAc biosynthesis, Fru-6P => UDP-MurNAc (module M00995, complete in this genome)
Step 1: D-Fructose 6-phosphate <=> D-Glucosamine 6-phosphate. L-Glutamine + D-Fructose 6-phosphate <=> L-Glutamate + D-Glucosamine 6-phosphate (R00768, EC 2.6.1.16). Catalysed by glutamine---fructose-6-phosphate transaminase (isomerizing): glmS (SMDB11_4133).
Step 2: D-Glucosamine 6-phosphate <=> alpha-D-Glucosamine 1-phosphate. alpha-D-Glucosamine 1-phosphate <=> D-Glucosamine 6-phosphate (R02060, EC 5.4.2.10). Catalysed by phosphoglucosamine mutase: glmM (SMDB11_4537).
Step 3: alpha-D-Glucosamine 1-phosphate <=> N-Acetyl-alpha-D-glucosamine 1-phosphate. Acetyl-CoA + alpha-D-Glucosamine 1-phosphate <=> CoA + N-Acetyl-alpha-D-glucosamine 1-phosphate (R05332, EC 2.3.1.157). Catalysed by bifunctional UDP-N-acetylglucosamine pyrophosphorylase / glucosamine-1-phosphate N-acetyltransferase: glmU (SMDB11_4132).
Step 4: N-Acetyl-alpha-D-glucosamine 1-phosphate <=> UDP-N-acetyl-alpha-D-glucosamine. UTP + N-Acetyl-alpha-D-glucosamine 1-phosphate <=> Diphosphate + UDP-N-acetyl-alpha-D-glucosamine (R00416, EC 2.7.7.23). Catalysed by bifunctional UDP-N-acetylglucosamine pyrophosphorylase / glucosamine-1-phosphate N-acetyltransferase: glmU.
Step 5: UDP-N-acetyl-alpha-D-glucosamine <=> UDP-N-acetyl-3-(1-carboxyvinyl)-D-glucosamine. Phosphoenolpyruvate + UDP-N-acetyl-alpha-D-glucosamine <=> UDP-N-acetyl-3-(1-carboxyvinyl)-D-glucosamine + Orthophosphate (R00660, EC 2.5.1.7). Catalysed by UDP-N-acetylglucosamine 1-carboxyvinyltransferase: murA (SMDB11_3590).
Step 6: UDP-N-acetyl-3-(1-carboxyvinyl)-D-glucosamine <=> UDP-N-acetylmuramate. UDP-N-acetylmuramate + NAD+ <=> UDP-N-acetyl-3-(1-carboxyvinyl)-D-glucosamine + NADH + H+ (R03191, EC 1.3.1.98). Catalysed by UDP-N-acetylmuramate dehydrogenase: murB (SMDB11_4364). Alternatively: UDP-N-acetylmuramate + NADP+ <=> UDP-N-acetyl-3-(1-carboxyvinyl)-D-glucosamine + NADPH + H+ (R03192, EC 1.3.1.98). Catalysed by UDP-N-acetylmuramate dehydrogenase: murB.

Tryptophan biosynthesis, chorismate => tryptophan (module M00023, complete in this genome)
Step 1: Chorismate <=> Anthranilate. Chorismate + Ammonia <=> Anthranilate + Pyruvate + H2O (R00985, EC 4.1.3.27). Catalysed by anthranilate synthase component I: trpE (SMDB11_1933); anthranilate synthase component II: trpG (SMDB11_1934). Alternatively: Chorismate + L-Glutamine <=> Anthranilate + Pyruvate + L-Glutamate (R00986, EC 4.1.3.27). Catalysed by anthranilate synthase component I: trpE; anthranilate synthase component II: trpG.
Step 2: Anthranilate <=> N-(5-Phospho-D-ribosyl)anthranilate. N-(5-Phospho-D-ribosyl)anthranilate + Diphosphate <=> Anthranilate + 5-Phospho-alpha-D-ribose 1-diphosphate (R01073, EC 2.4.2.18). Catalysed by anthranilate phosphoribosyltransferase: trpD (SMDB11_1935).
Step 3: N-(5-Phospho-D-ribosyl)anthranilate <=> 1-(2-Carboxyphenylamino)-1-deoxy-D-ribulose 5-phosphate (R03509, EC 5.3.1.24). Catalysed by indole-3-glycerol phosphate synthase / phosphoribosylanthranilate isomerase: trpC (SMDB11_1936).
Step 4: 1-(2-Carboxyphenylamino)-1-deoxy-D-ribulose 5-phosphate <=> Indoleglycerol phosphate. 1-(2-Carboxyphenylamino)-1-deoxy-D-ribulose 5-phosphate <=> Indoleglycerol phosphate + CO2 + H2O (R03508, EC 4.1.1.48). Catalysed by indole-3-glycerol phosphate synthase / phosphoribosylanthranilate isomerase: trpC.
Step 5: Indoleglycerol phosphate <=> L-Tryptophan. L-Serine + Indoleglycerol phosphate <=> L-Tryptophan + D-Glyceraldehyde 3-phosphate + H2O (R02722, EC 4.2.1.20). Catalysed by tryptophan synthase alpha chain: trpA (SMDB11_1938); tryptophan synthase beta chain: trpB (SMDB11_1937).

De novo pyrimidine biosynthesis, glutamine (+ PRPP) => UMP (module M00051, complete in this genome)
Step 1: L-Glutamine <=> Carbamoyl phosphate. 2 ATP + L-Glutamine + HCO3- + H2O <=> 2 ADP + Orthophosphate + L-Glutamate + Carbamoyl phosphate (R00575, EC 6.3.5.5). Catalysed by carbamoyl-phosphate synthase large subunit: carB (SMDB11_0026); carbamoyl-phosphate synthase small subunit: carA (SMDB11_0025).
Step 2: Carbamoyl phosphate <=> N-Carbamoyl-L-aspartate. Carbamoyl phosphate + L-Aspartate <=> Orthophosphate + N-Carbamoyl-L-aspartate (R01397, EC 2.1.3.2). Catalysed by aspartate carbamoyltransferase catalytic subunit: pyrB (SMDB11_4606); aspartate carbamoyltransferase regulatory subunit: pyrI (SMDB11_4605).
Step 3: N-Carbamoyl-L-aspartate <=> (S)-Dihydroorotate. (S)-Dihydroorotate + H2O <=> N-Carbamoyl-L-aspartate (R01993, EC 3.5.2.3). Catalysed by dihydroorotase: pyrC (SMDB11_1154), SMDB11_3613.
Step 4: (S)-Dihydroorotate <=> Orotate. (S)-Dihydroorotate + Quinone <=> Orotate + Hydroquinone (R01868, EC 1.3.5.2). Catalysed by dihydroorotate dehydrogenase: pyrD (SMDB11_1024).
Step 5: Orotate + 5-Phospho-alpha-D-ribose 1-diphosphate <=> Orotidine 5'-phosphate. Orotidine 5'-phosphate + Diphosphate <=> Orotate + 5-Phospho-alpha-D-ribose 1-diphosphate (R01870, EC 2.4.2.10). Catalysed by orotate phosphoribosyltransferase: pyrE (SMDB11_4071).
Step 6: Orotidine 5'-phosphate <=> UMP. Orotidine 5'-phosphate <=> UMP + CO2 (R00965, EC 4.1.1.23). Catalysed by orotidine-5'-phosphate decarboxylase: pyrF (SMDB11_1902).

Glyoxylate cycle (module M00012, complete in this genome)
Step 1: Acetyl-CoA + Oxaloacetate <=> Citrate. Reaction R00351 (gltA, prpC), as in step 1 of module M00009.
Step 2: Citrate <=> cis-Aconitate. Reaction R01325 (acnA, acnB), as in step 2 of module M00009.
Step 3: cis-Aconitate <=> Isocitrate. Reaction R01900 (acnA, acnB), as in step 2 of module M00009.
